Cell wall biosynthesis in Burkholderia cenocepacia HI2424
Subsystem of AGORA2 Burkholderia cenocepacia HI2424, a genome-scale metabolic model of Burkholderia cenocepacia HI2424, version 2.01. It holds 37 reactions and 58 genes.

- dTDP-4-amino-4,6-dideoxy-D-galactose <-> dTDP-3-oxo-4,6-dideoxy-D-glucose + Ammonium in the cytosol. dTDP-4-amino-4,6-dideoxy-D-glucose ammonia-lyase(dTDP-3-oxo-4,6-dideoxy-D-glucose-forming), encoded by BCEN2424_RS21575 or BCEN2424_RS17765 or WP_011694606.1 or BCEN2424_RS30440 or BCEN2424_RS04195 or WP_011544720.1 or WP_011694615.1 or WP_041489483.1 or BCEN2424_RS17720.
- CMP + 2 H+ + Plasmenylethanolamine <-> 1-Alkenyl-2-acylglycerol + CDP-ethanolamine(1-) in the cytosol. R07384, encoded by mraY or BCEN2424_RS02775. MetaNetX MNXR17268.
- H2O + Plasmenylethanolamine <-> 1-Alkenyl-2-acylglycerol + O-phosphonatoethanaminium(1-) in the cytosol. Plasmenylethanolamine ethanolamine phosphohydrolase, encoded by WP_011548894.1 or BCEN2424_RS05815 or WP_011547745.1 or BCEN2424_RS22080 or BCEN2424_RS21990 or BCEN2424_RS21520. MetaNetX MNXR17265.
- Ethanolamine -> Acetaldehyde + Ammonium in the cytosol. Ethanolamine ammonia-lyase (EC 4.3.1.7), encoded by BCEN2424_RS00630 or BCEN2424_RS00635 or (WP_011544582.1 or BCEN2424_RS03310). Rhea 15316; KEGG R00749; MetaNetX MNXR97968.
- Acetyl-CoA + D-Glucosamine 1-phosphate -> N-Acetyl-D-glucosamine 1-phosphate + CoA + H+ in the cytosol. glucosamine-1-phosphate N-acetyltransferase (EC 2.3.1.157), encoded by 331272.8.3059_5_4.peg. MetaNetX MNXR2417.
- ATP + Ammonium + Undecaprenyl-diphospho-N-acetylmuramoyl-(N-acetylglucosamine)-L-alanyl-D-glutamyl-L-lysyl-D-alanyl-D-alanine -> ADP + H+ + phosphate + Undecaprenyl-diphospho-N-acetylmuramoyl-(N-acetylglucosamine)-L-alanyl-D-glutaminyl-L-lysyl-D-alanyl-D-alanine in the cytosol. glutamine synthetase (uaaAgld) (EC 6.3.1.2), encoded by BCEN2424_RS10710. MetaNetX MNXR83019.
- Glycerol 3-phosphate + fa6coa,Iso-C16:0 CoA Isohexadecanoyl-CoA <-> 1-hexadecanoyl-sn-glycerol 3-phosphate + CoA in the cytosol. Hexadecanoyl(palmitoyl)-glycerol-3-phosphate O-acyltransferase, encoded by WP_011546049.1 or (BCEN2424_RS05565 and BCEN2424_RS12785). MetaNetX MNXR80496.
- D-Glucosamine 1-phosphate <-> D-Glucosamine 6-phosphate in the cytosol. phosphoglucosamine mutase (EC 5.4.2.10), encoded by 331272.8.1308_3.peg or 331272.8.897_3.peg. MetaNetX MNXR4183.
- Glycerol 3-phosphate + Stearoyl-CoA (n-C18:0CoA) -> 1-octadecanoyl-sn-glycerol 3-phosphate + CoA in the cytosol. Stearoyl-glycerol-3-phosphate O-acyltransferase, encoded by WP_011546049.1 or (BCEN2424_RS05565 and BCEN2424_RS12785). MetaNetX MNXR92341.
- Glycerol 3-phosphate + Tetradecanoyl-CoA (n-C14:0CoA) <-> 1-tetradecanoyl-sn-glycerol 3-phosphate + CoA in the cytosol. Tetradecanoyl-CoA(myristoyl)-glycerol-3-phosphate O-acyltransferase, encoded by WP_011546049.1 or (BCEN2424_RS12785 and BCEN2424_RS05565). MetaNetX MNXR28660.
- dTDP-4-dehydro-6-deoxy-alpha-D-glucose(2-) -> dTDP-4-dehydro-6-deoxy-L-mannose(2-) in the cytosol. DTDP-4-Dehydrorhamnose 3, 5-Epimerase (EC 5.1.3.13), encoded by WP_011544743.1 or WP_011695036.1 or BCEN2424_RS32860 or BCEN2424_RS04315. MetaNetX MNXR74752.
- Myristoyllipoteichoic acid (n=24), linked, unsubstituted + 24 UDP-N-acetyl-alpha-D-glucosamine(2-) <-> 24 H+ + Myristoyllipoteichoic acid (n=24), linked, N-acetyl-D-glucosamine + 24 UDP in the cytosol. myristoyl-lipoteichoic acid synthesis (n=24), linked, N-acetylglucosamine substituted (EC 2.7.8.-), encoded by BCEN2424_RS04375 or BCEN2424_RS04385. MetaNetX MNXR67455.
- Palmitoyllipoteichoic acid (n=24), linked, unsubstituted + 24 UDP-N-acetyl-alpha-D-glucosamine(2-) <-> 24 H+ + Palmitoyllipoteichoic acid (n=24), linked, N-acetyl-D-glucosamine + 24 UDP in the cytosol. palmitoyl-lipoteichoic acid synthesis (n=24), linked, N-acetylglucosamine substituted (EC 2.7.8.-), encoded by BCEN2424_RS04385 or BCEN2424_RS04375. MetaNetX MNXR67454.
- Stearoyllipoteichoic acid (n=24), linked, unsubstituted + 24 UDP-N-acetyl-alpha-D-glucosamine(2-) <-> 24 H+ + Stearoyllipoteichoic acid (n=24), linked, N-acetyl-D-glucosamine + 24 UDP in the cytosol. stearoyl-lipoteichoic acid synthesis (n=24), linked, N-acetylglucosamine substituted (EC 2.7.8.-), encoded by BCEN2424_RS04375 or BCEN2424_RS04385. MetaNetX MNXR67456.
- Anteisopentadecanoyllipoteichoic acid (n=24), linked, unsubstituted + 24 UDP-N-acetyl-alpha-D-glucosamine(2-) <-> Anteisopentadecanoyllipoteichoic acid (n=24), linked, N-acetyl-D-glucosamine + 24 H+ + 24 UDP in the cytosol. anteisopentadecanoyl-lipoteichoic acid synthesis (n=24), linked, N-acetylglucosamine substituted (EC 2.7.8.-), encoded by BCEN2424_RS04385 or BCEN2424_RS04375. MetaNetX MNXR67461.
- Anteisoheptadecanoyllipoteichoic acid (n=24), linked, unsubstituted + 24 UDP-N-acetyl-alpha-D-glucosamine(2-) <-> Anteisoheptadecanoyllipoteichoic acid (n=24), linked, N-acetyl-D-glucosamine + 24 H+ + 24 UDP in the cytosol. anteisoheptadecanoyl-lipoteichoic acid synthesis (n=24), linked, N-acetylglucosamine substituted (EC 2.7.8.-), encoded by BCEN2424_RS04385 or BCEN2424_RS04375. MetaNetX MNXR67458.
- Isotetradecanoyllipoteichoic acid (n=24), linked, unsubstituted + 24 UDP-N-acetyl-alpha-D-glucosamine(2-) <-> 24 H+ + Isotetradecanoyllipoteichoic acid (n=24), linked, N-acetyl-D-glucosamine + 24 UDP in the cytosol. isotetradecanoyl-lipoteichoic acid synthesis (n=24), linked, N-acetylglucosamine substituted (EC 2.7.8.-), encoded by BCEN2424_RS04385 or BCEN2424_RS04375. MetaNetX MNXR67459.
- Isopentadecanoyllipoteichoic acid (n=24), linked, unsubstituted + 24 UDP-N-acetyl-alpha-D-glucosamine(2-) <-> 24 H+ + Isopentadecanoyllipoteichoic acid (n=24), linked, N-acetyl-D-glucosamine + 24 UDP in the cytosol. isopentadecanoyl-lipoteichoic acid synthesis (n=24), linked, N-acetylglucosamine substituted (EC 2.7.8.-), encoded by BCEN2424_RS04385 or BCEN2424_RS04375. MetaNetX MNXR67460.
- Isohexadecanoyllipoteichoic acid (n=24), linked, unsubstituted + 24 UDP-N-acetyl-alpha-D-glucosamine(2-) <-> 24 H+ + Isohexadecanoyllipoteichoic acid (n=24), linked, N-acetyl-D-glucosamine + 24 UDP in the cytosol. isohexadecanoyl-lipoteichoic acid synthesis (n=24), linked, N-acetylglucosamine substituted (EC 2.7.8.-), encoded by BCEN2424_RS04375 or BCEN2424_RS04385. MetaNetX MNXR67462.
- Isoheptadecanoyllipoteichoic acid (n=24), linked, unsubstituted + 24 UDP-N-acetyl-alpha-D-glucosamine(2-) <-> 24 H+ + Isoheptadecanoyllipoteichoic acid (n=24), linked, N-acetyl-D-glucosamine + 24 UDP in the cytosol. isoheptadecanoyl-lipoteichoic acid synthesis (n=24), linked, N-acetylglucosamine substituted (EC 2.7.8.-), encoded by BCEN2424_RS04385 or BCEN2424_RS04375. MetaNetX MNXR67457.
- H+ + NADPH + UDP-N-acetyl-3-O-(1-carboxyvinyl)-D-glucosamine -> NADP+ + UDP-N-acetylmuramate in the cytosol. UDP-N-acetylenolpyruvoylglucosamine reductase (EC 1.1.1.158), encoded by BCEN2424_RS12775 or WP_011546048.1. MetaNetX MNXR55988.
- L-alanine + ATP + UDP-N-acetylmuramate -> ADP + H+ + phosphate + UDP-N-acetylmuramoyl-L-alanine in the cytosol. UDP-N-acetylmuramoyl-L-alanine synthetase (EC 6.3.2.8), encoded by BCEN2424_RS02795 or WP_011544534.1. MetaNetX MNXR55986.
- ATP + D-Glutamate + UDP-N-acetylmuramoyl-L-alanine -> ADP + H+ + phosphate + UDP-N-acetylmuramoyl-L-alanyl-D-glutamate in the cytosol. UDP-N-acetylmuramoyl-L-alanyl-D-glutamate synthetase (EC 6.3.2.9), encoded by BCEN2424_RS02780 or WP_011544499.1. MetaNetX MNXR5205.
- ATP + L-lysine + UDP-N-acetylmuramoyl-L-alanyl-D-glutamate <-> ADP + H+ + phosphate + UDP-N-acetylmuramoyl-L-alanyl-alpha-D-glutamyl-L-lysine in the cytosol. UDP-N-acetylmuramoyl-L-alanyl-D-glutamate:L-lysine ligase, encoded by BCEN2424_RS15165 or WP_011546426.1.
- meso-2,6-Diaminoheptanedioate + ATP + UDP-N-acetylmuramoyl-L-alanyl-D-glutamate -> ADP + H+ + phosphate + UDP-N-acetylmuramoyl-L-alanyl-D-gamma-glutamyl-meso-2,6-diaminopimelate in the cytosol. UDP-N-acetylmuramoyl-L-alanyl-D-glutamyl-meso-2,6-diaminopimelate synthetase (EC 6.3.2.13), encoded by BCEN2424_RS02765. MetaNetX MNXR5186.
- D-Alanyl-D-alanine + ATP + UDP-N-acetylmuramoyl-L-alanyl-D-gamma-glutamyl-meso-2,6-diaminopimelate -> ADP + H+ + phosphate + UDP-N-acetylmuramoyl-L-alanyl-D-glutamyl-meso-2,6-diaminopimeloyl-D-alanyl-D-alanine in the cytosol. UDP-N-acetylmuramoyl-L-alanyl-D-glutamyl-meso-2,6-diaminopimeloyl-D-alanyl-D-alanine synthetase (EC 6.3.2.15), no gene assigned. MetaNetX MNXR5251.
- Undecaprenyl phosphate + UDP-N-acetylmuramoyl-L-alanyl-D-glutamyl-meso-2,6-diaminopimeloyl-D-alanyl-D-alanine -> Undecaprenyl-diphospho-N-acetylmuramoyl-L-alanyl-D-glutamyl-meso-2,6-diaminopimeloyl-D-alanyl-D-alanine + UMP in the cytosol. phospho-N-acetylmuramoyl-pentapeptide-transferase (meso-2,6-diaminopimelate) (EC 2.7.8.13), encoded by BCEN2424_RS02775 or mraY. MetaNetX MNXR4101.
- UDP-N-acetyl-alpha-D-glucosamine(2-) + Undecaprenyl-diphospho-N-acetylmuramoyl-L-alanyl-D-glutamyl-meso-2,6-diaminopimeloyl-D-alanyl-D-alanine -> H+ + Undecaprenyl-diphospho-N-acetylmuramoyl-(N-acetylglucosamine)-L-ala-D-glu-meso-2,6-diaminopimeloyl-D-ala-D-ala + UDP in the cytosol. UDP-N-acetylglucosamine-N-acetylmuramyl-(pentapeptide)pyrophosphoryl-undecaprenol N-acetylglucosamine transferase (EC 2.4.1.227), encoded by WP_011544501.1 or BCEN2424_RS02790. MetaNetX MNXR55985.
- ATP + Ammonium + Undecaprenyl-diphospho-N-acetylmuramoyl-(N-acetylglucosamine)-L-ala-D-glu-meso-2,6-diaminopimeloyl-D-ala-D-ala -> ADP + H+ + phosphate + Undecaprenyl-diphospho-N-acetylmuramoyl-(N-acetylglucosamine)-L-alanyl-D-glutaminyl-meso-2,6-diaminopimeloyl-D-alanyl-D-alanine in the cytosol. glutamine synthetase (uaagmda) (EC 6.3.1.2), encoded by BCEN2424_RS10710. MetaNetX MNXR83021.
- Peptidoglycan polymer (n-1 subunits) + H+ + Undecaprenyl-diphospho-N-acetylmuramoyl-(N-acetylglucosamine)-L-ala-D-glu-meso-2,6-diaminopimeloyl-D-ala-D-ala -> Peptidoglycan polymer (n subunits) + CO2 + Undecaprenyl diphosphate in the cytosol. Peptidoglycan subunit synthesis, encoded by BCEN2424_RS25360 or BCEN2424_RS01925 or BCEN2424_RS21595 or BCEN2424_RS26885 or BCEN2424_RS22540 or BCEN2424_RS09665 or BCEN2424_RS25975. MetaNetX MNXR67415.
- H2O + Undecaprenyl diphosphate -> H+ + phosphate + Undecaprenyl phosphate in the cytosol. undecaprenyl-diphosphatase (EC 3.6.1.27), encoded by WP_011544783.1 or BCEN2424_RS06550 or WP_011548735.1 or BCEN2424_RS04530. MetaNetX MNXR55989.
- UDP-N-acetyl-alpha-D-glucosamine(2-) + Undecaprenyl phosphate -> UMP + Undecaprenyl diphospho N-acetyl-glucosamine in the cytosol. UDP-N-acetylglucosamine:undecaprenylphosphate N-acetylglucosamine -1-phosphate transferase (EC 2.7.8.33), encoded by BCEN2424_RS04385 or BCEN2424_RS04375. MetaNetX MNXR81467.
- UDP-N-acetylmuramoyl-L-alanyl-gamma-D-glutamyl-L-lysyl-D-alanyl-D-alanine + Undecaprenyl phosphate -> Undecaprenyl-diphospho-N-acetylmuramoyl-L-alanyl-gamma-D-glutamyl-L-lysyl-D-alanyl-D-alanine + UMP in the cytosol. phospho-N-acetylmuramoyl-pentapeptide-transferase (gamma-glutamate) (EC 2.7.8.13), encoded by mraY or BCEN2424_RS02775. MetaNetX MNXR55822.
- Undecaprenyl-diphospho-N-acetylmuramoyl-L-alanyl-gamma-D-glutamyl-L-lysyl-D-alanyl-D-alanine + UDP-N-acetyl-alpha-D-glucosamine(2-) -> H+ + Undecaprenyl-diphospho-N-acetylmuramoyl-(N-acetylglucosamine)-L-alanyl-gamma-D-glutamyl-L-lysyl-D-alanyl-D-alanine + UDP in the cytosol. UDP-N-acetylglucosamine-N-acetylmuramyl-(pentapeptide)pyrophosphoryl-undecaprenol N-acetylglucosamine transferase (EC 2.4.1.227), encoded by BCEN2424_RS02790 or WP_011544501.1. MetaNetX MNXR55984.
- ATP + Ammonium + Undecaprenyl-diphospho-N-acetylmuramoyl-(N-acetylglucosamine)-L-alanyl-gamma-D-glutamyl-L-lysyl-D-alanyl-D-alanine -> ADP + H+ + phosphate + Undecaprenyl-diphospho-N-acetylmuramoyl-(N-acetylglucosamine)-L-alanyl-D-isoglutaminyl-L-lysyl-D-alanyl-D-alanine in the cytosol. glutamine synthetase (uaaGgla) (EC 6.3.1.2), encoded by BCEN2424_RS10710. MetaNetX MNXR83020.
- Farnesyl diphosphate + 8 Isopentenyl diphosphate -> 8 Diphosphate + Undecaprenyl diphosphate in the cytosol. Undecaprenyl diphosphate synthase (EC 2.5.1.31), encoded by BCEN2424_RS10000. MetaNetX MNXR55990.
- 2-Octaprenyl-6-methoxy-1,4-benzoquinone + S-Adenosyl-L-methionine -> 2-Octaprenyl-3-methyl-6-methoxy-1,4-benzoquinone + S-Adenosyl-L-homocysteine + H+ in the cytosol. URFGTT (EC 2.1.1.-), encoded by 331272.8.2790_13.peg. MetaNetX MNXR56039.